A KEGG organism pathway
Organism: Listeria monocytogenes SLCC5850 (serotype 1/2a) (Prokaryotes > Bacteria > Bacilli > Listeria)
Derived from the reference map by orthology, which does not show that the pathway is active here.

[Reactions]
* Daidzin => Daidzein. Daidzin + H2O <=> Daidzein + beta-D-Glucose (R13051, EC 3.2.1.21). Catalysed by beta-glucosidase: bglX-1 (LMOSLCC5850_1790), bglX-2 (LMOSLCC5850_2792); beta-glucosidase: LMOSLCC5850_0374.
* Genistin => Genistein. Genistin + H2O <=> Genistein + beta-D-Glucose (R13052, EC 3.2.1.21). Catalysed by beta-glucosidase: bglX-1, bglX-2; beta-glucosidase: LMOSLCC5850_0374.
* Isoquercitrin => Quercetin. Isoquercitrin + H2O <=> Quercetin + beta-D-Glucose (R13065, EC 3.2.1.21). Catalysed by beta-glucosidase: bglX-1, bglX-2; beta-glucosidase: LMOSLCC5850_0374.
* Naringenin 7-O-beta-D-glucoside => Naringenin. Naringenin 7-O-beta-D-glucoside + H2O <=> Naringenin + beta-D-Glucose (R13081, EC 3.2.1.21). Catalysed by beta-glucosidase: bglX-1, bglX-2; beta-glucosidase: LMOSLCC5850_0374.

The pathway described above: Degradation of flavonoids - Listeria monocytogenes SLCC5850 (serotype 1/2a)
KEGG pathway lmoc00946
Class: Metabolism > Biosynthesis of other secondary metabolites
